# Phosphatidylcholine Biosynthesis PC(15:0/22:5(4Z,7Z,10Z,13Z,16Z)) (SMP0086810, PW087829)

Organism: Rattus norvegicus
Category: Metabolite Pathway / Metabolic
Propagated by homology from PW015169

## Description
Phosphatidylcholines (PC) are a class of phospholipids that incorporate a phosphocholine headgroup into a diacylglycerol backbone. They are the most abundant phospholipid in eukaryotic cell membranes and has both structural and signalling roles. In eukaryotes, there exist two phosphatidylcholine biosynthesis pathways: the Kennedy pathway and the methylation pathway. The Kennedy pathway begins with the direct phosphorylation of free choline into phosphocholine followed by conversion into CDP-choline and subsequently phosphatidylcholine. It is the major synthesis route in animals. The methylation pathway involves the 3 successive methylations of phosphatidylethanolamine to form phosphatidylcholine. The first reaction of the Kennedy pathway involves the cytosol-localized enzyme choline/ethanolamine kinase catalyzing the conversion of choline into phosphocholine. Second, choline-phosphate cytidylyltransferase, localized to the endoplasmic reticulum membrane, catalyzes the conversion of phosphocholine to CDP-choline. Last, choline/ethanolaminephosphotransferase catalyzes phosphatidylcholine biosynthesis from CDP-choline. It requires either magnesium or manganese ions as cofactors. A parallel Kennedy pathway forms phosphatidylethanolamine from ethanolamine - the only difference being a different enzyme, ethanolamine-phosphate cytidylyltransferase, catalyzing the second step. Phosphatidylethanolamine is also synthesized from phosphatidylserine in the mitochondrial membrane by phosphatidylserine decarboxylase. Phosphatidylethanolamine funnels into the methylation pathway in which phosphatidylethanolamine N-methyltransferase (PEMT) then catalyzes three sequential N-methylation steps to convert phosphatidylethanolamine to phosphatidylcholine. PEMT uses S-adenosyl-L-methionine as a methyl donor.

## Reactions
1. PS(15:0/22:5(4Z,7Z,10Z,13Z,16Z)) => Carbon dioxide + PE(15:0/22:5(4Z,7Z,10Z,13Z,16Z)); enzyme: Phosphatidylserine decarboxylase proenzyme, mitochondrial (Pisd)
2. Transport: PE(15:0/22:5(4Z,7Z,10Z,13Z,16Z)) [Mitochondrial Inner Membrane] => PE(15:0/22:5(4Z,7Z,10Z,13Z,16Z)) [Mitochondrial membrane]
3. Transport: PE(15:0/22:5(4Z,7Z,10Z,13Z,16Z)) [Endoplasmic Reticulum Membrane] => PE(15:0/22:5(4Z,7Z,10Z,13Z,16Z)) [Mitochondrial membrane]
4. PE(15:0/22:5(4Z,7Z,10Z,13Z,16Z)) + S-Adenosylmethionine => S-Adenosylhomocysteine + PE-NMe(15:0/22:5(4Z,7Z,10Z,13Z,16Z)); enzyme: Phosphatidylethanolamine N-methyltransferase (Pemt)
5. PE-NMe(15:0/22:5(4Z,7Z,10Z,13Z,16Z)) + S-Adenosylmethionine => S-Adenosylhomocysteine + PE-NMe2(15:0/22:5(4Z,7Z,10Z,13Z,16Z)); enzyme: Phosphatidylethanolamine N-methyltransferase (Pemt); EC 2.1.1.71
6. PE-NMe2(15:0/22:5(4Z,7Z,10Z,13Z,16Z)) + S-Adenosylmethionine => S-Adenosylhomocysteine + PC(15:0/22:5(4Z,7Z,10Z,13Z,16Z)); enzyme: Phosphatidylethanolamine N-methyltransferase (Pemt); EC 2.1.1.71
7. Transport: PC(15:0/22:5(4Z,7Z,10Z,13Z,16Z)) [Endoplasmic Reticulum Membrane] => PC(15:0/22:5(4Z,7Z,10Z,13Z,16Z)) [Mitochondrial membrane]
8. Ethanolamine + Adenosine triphosphate => Adenosine diphosphate + Hydrogen Ion + O-Phosphoethanolamine; enzyme: Choline/ethanolamine kinase (Chka); EC 2.7.1.82
9. Cytidine triphosphate + O-Phosphoethanolamine => CDP-Ethanolamine + Pyrophosphate; enzyme: Ethanolamine-phosphate cytidylyltransferase (Pcyt2); EC 2.7.7.14
10. CDP-Ethanolamine + DG(15:0/22:5(4Z,7Z,10Z,13Z,16Z)/0:0) => Cytidine monophosphate + PE(15:0/22:5(4Z,7Z,10Z,13Z,16Z)); enzyme: Cholinephosphotransferase 1 (Chpt1)
11. Choline + Adenosine triphosphate => Adenosine diphosphate + Phosphorylcholine; enzyme: Choline/ethanolamine kinase (Chka)
12. Cytidine triphosphate + Phosphorylcholine => CDP-Choline + Pyrophosphate; enzyme: Choline-phosphate cytidylyltransferase (Pcyt1a); EC 2.7.7.15
13. DG(15:0/22:5(4Z,7Z,10Z,13Z,16Z)/0:0) + CDP-Choline => Cytidine monophosphate + PC(15:0/22:5(4Z,7Z,10Z,13Z,16Z)) + Hydrogen Ion; enzyme: Cholinephosphotransferase 1 (Chpt1)

## Proteins
Phosphatidylethanolamine N-methyltransferase (Pemt, Q08388); Phosphatidylserine decarboxylase proenzyme, mitochondrial (Pisd, D3ZAW2); Choline-phosphate cytidylyltransferase A (Pcyt1a, P19836); Ethanolamine-phosphate cytidylyltransferase (Pcyt2, O88637); Choline kinase alpha (Chka, Q01134); Cholinephosphotransferase 1 (Chpt1, Q66H21)

## Metabolites
Adenosine diphosphate; Adenosine triphosphate; CDP-Choline; CDP-Ethanolamine; Carbon dioxide; Choline; Cytidine monophosphate; Cytidine triphosphate; DG(15:0/22:5(4Z,7Z,10Z,13Z,16Z)/0:0); Ethanolamine; Hydrogen Ion; O-Phosphoethanolamine; PC(15:0/22:5(4Z,7Z,10Z,13Z,16Z)); PE(15:0/22:5(4Z,7Z,10Z,13Z,16Z)); PE-NMe(15:0/22:5(4Z,7Z,10Z,13Z,16Z)); PE-NMe2(15:0/22:5(4Z,7Z,10Z,13Z,16Z)); PS(15:0/22:5(4Z,7Z,10Z,13Z,16Z)); Phosphorylcholine; Pyrophosphate; S-Adenosylhomocysteine; S-Adenosylmethionine

## References
PMID 10493918, PMID 15489334, PMID 22673903, PMID 2166941, PMID 8381041